762983.3 (emmamglass/ProbioticsAndWomensHealth): beta-Alanine metabolism
Organism: Succinatimonas hippei YIT 12066
5 reactions and 5 genes.
The model file names no subsystems; reactions are grouped by the subsystem or pathway that their identifiers have in BiGG, VMH, KEGG or MetaCyc, so a group may be only a fragment of its pathway.
The model names genes by KEGG entries, such as sme:SMa0151. These are probably homologs, not this organism's own genes.

1. Malonyl-CoA Decarboxylase, EC 4.1.1.9
   Malonyl-CoA + H+ => Acetyl-CoA + CO2  (cytosol)
   Genes: sme:SMa0151

2. 3-Hydroxypropionyl-CoA hydro-lyase, EC 4.2.1.116, 4.2.1.17
   3-Hydroxypropanoyl-CoA <=> H2O + Acrylyl-CoA  (cytosol)
   Genes: dex:HWD60_13890

3. Propanoyl-Coa:(Acceptor) 2,3-Oxidoreductase, EC 1.3.99.3
   Acrylyl-CoA + FADH2 => FAD + Propionyl-CoA  (cytosol)
   Genes: dalk:DSCA_58830

4. 3-aminopropanal:NAD+ oxidoreductase, EC 1.2.1.-, 1.2.1.19, 1.2.1.3
   3-Aminopropanal + H2O + NAD <=> NADH + 2 H+ + beta-Alanine  (cytosol)
   Genes: cbol:CGC65_02880

5. 3-Aminopropanoate:2-oxoglutarate aminotransferase, EC 2.6.1.19, 2.6.1.55
   beta-Alanine + 2-Oxoglutarate <=> 3-Oxopropanoate + L-Glutamate  (cytosol)
   Genes: ova:OBV_00810

Genes: dalk:DSCA_58830, sme:SMa0151, ova:OBV_00810, dex:HWD60_13890, cbol:CGC65_02880